Glyoxylate and dicarboxylate metabolism in Escherichia coli O104 H4 str 2011C 3493
Subsystem of AGORA2 Escherichia coli O104 H4 str 2011C 3493, a genome-scale metabolic model of Escherichia coli O104 H4 str 2011C 3493, version 2.01. It holds 20 reactions and 32 genes.

1. 2-Hydroxy-3-oxoadipate glyoxylate-lyase (carboxylating)
   2-Hydroxy-3-oxoadipate + Carbon dioxide ⇌ 2-Oxoglutarate + glyoxylate + proton  (cytosol)
   Genes: O3K_08165

2. glyoxalate carboligase, EC 4.1.1.47
   2 glyoxylate + proton → 2-Hydroxy-3-oxopropanoate + Carbon dioxide  (cytosol)
   Genes: O3K_18960 or YP_006780463.1

3. hydroxypyruvate isomerase, EC 5.3.1.22
   3-hydroxypyruvate ⇌ 2-Hydroxy-3-oxopropanoate  (cytosol)
   Genes: O3K_18955 or YP_006780462.1 or O3K_05855

4. tartronate semialdehyde reductase irreversible
   2-Hydroxy-3-oxopropanoate + proton + Nicotinamide adenine dinucleotide - reduced → D-glycerate + Nicotinamide adenine dinucleotide  (cytosol)
   Genes: (O3K_03320 or O3K_18950) or (O3K_18950 or O3K_03320)

5. Glycerate Kinase, EC 2.7.1.165, 2.7.1.31
   ATP + D-glycerate → D-Glycerate 2-phosphate + ADP + proton  (cytosol)
   Genes: O3K_12050 or O3K_07310

6. tartronate semialdehyde reductase, NADP, EC 1.1.1.60
   2-Hydroxy-3-oxopropanoate + proton + Nicotinamide adenine dinucleotide phosphate - reduced ⇌ D-glycerate + Nicotinamide adenine dinucleotide phosphate  (cytosol)
   Genes: (O3K_03320 or O3K_18950) or (O3K_18950 or O3K_03320)

7. Glyoxylate Oxidase
   glyoxylate + Water + Nicotinamide adenine dinucleotide → 2 proton + Nicotinamide adenine dinucleotide - reduced + oxalate(2-)  (cytosol)
   Genes: YP_006776917.1

8. Glyoxylate synthase, reversible, EC 2.3.3.9
   Coenzyme A + proton + L-malate ⇌ Acetyl-CoA + glyoxylate + Water  (cytosol)
   Genes: 1133852.3.4983_44.peg or 1133852.3.848_45.peg

9. Formate Dehydrogenase, EC 1.2.1.2
   Formate + Nicotinamide adenine dinucleotide → Carbon dioxide + Nicotinamide adenine dinucleotide - reduced  (cytosol)
   Genes: O3K_13115 or O3K_13120 or O3K_12990 or (O3K_24395 or O3K_24400) or O3K_24410 or O3K_24405 or O3K_24390

10. Glycolaldehyde dehydrogenase, EC 1.2.1.21
   glycolaldehyde + Water + Nicotinamide adenine dinucleotide ⇌ glycolate + 2 proton + Nicotinamide adenine dinucleotide - reduced  (cytosol)
   Genes: O3K_13420

11. Glycolate oxidase, EC 1.1.3.15
   glycolate + O2 → glyoxylate + Hydrogen peroxide  (cytosol)
   Genes: O3K_04060 and unknown gene

12. Glycolate oxidase, EC 1.1.3.15
   glycolate + Ubiquinone-8 → glyoxylate + Ubiquinol-8  (cytosol)
   Genes: O3K_04065 and O3K_04060 and O3K_04070

13. Glycolate oxidase, EC 1.1.3.15
   glycolate + Menaquinone 8 → glyoxylate + Menaquinol 8  (cytosol)
   Genes: O3K_04070 and O3K_04060 and O3K_04065

14. Glycolate oxidase, EC 1.1.3.15
   2-Demethylmenaquinone 8 + glycolate → 2-Demethylmenaquinol 8 + glyoxylate  (cytosol)
   Genes: O3K_04060 and O3K_04070 and O3K_04065

15. lacaldehyde reductase (S-propane-1,2-diol forming), EC 1.1.1.77
   proton + (S)-lactaldehyde + Nicotinamide adenine dinucleotide - reduced ⇌ (S)-propane-1,2-diol + Nicotinamide adenine dinucleotide  (cytosol)
   Genes: O3K_05500 or O3K_05500

16. Phosphoglycolate Phosphatase, EC 3.1.3.18
   2-phosphonatoglycolate(3-) + Water → glycolate + hydrogenphosphate  (cytosol)
   Genes: YP_006777159.1 or O3K_02145

17. (R,R)-tartrate carboxy-lyase (D-glycerate-forming), irreversible
   proton + L-tartrate → Carbon dioxide + D-glycerate  (cytosol)
   Genes: O3K_10950 and O3K_10950

18. L(+)-tartrate dehydratase, EC 4.2.1.32
   L-tartrate → Water + Oxaloacetate  (cytosol)
   Genes: O3K_03640 or O3K_03645

19. tartrate dehydrogenase, EC 1.1.1.93
   Nicotinamide adenine dinucleotide + L-tartrate ⇌ proton + Nicotinamide adenine dinucleotide - reduced + Oxaloglycolate  (cytosol)
   Genes: (O3K_10950 and O3K_10950) or (YP_006778885.1 or O3K_10950)

20. meso-Tartaric acid:NAD+ oxidoreductase, EC 1.1.1.93
   Nicotinamide adenine dinucleotide + meso-Tartrate ⇌ proton + Nicotinamide adenine dinucleotide - reduced + Oxaloglycolate  (cytosol)
   Genes: (O3K_10950 and O3K_10950) or (YP_006778885.1 or O3K_10950)